Pyrimidine metabolism in Helicobacter pylori BM012S
Subsystem of 1407463.3 (emmamglass/PATHGENN), a genome-scale metabolic model of Helicobacter pylori BM012S. It holds 42 reactions and 33 genes.
The model file names no subsystems; reactions are grouped by the subsystem or pathway that their identifiers have in BiGG, VMH, KEGG or MetaCyc, so a group may be only a fragment of its pathway.
Identifiers like heb:U063_0349 are KEGG genes, often of other species, which seem to stand in for this genome's matching genes.

1. OPRT, EC 2.4.2.10
   PPi + Orotidylic acid + H+ ⇌ PRPP + Orotate  (cytosol)
   Genes: heb:U063_0349

2. (S)-dihydroorotate:quinone oxidoreductase, EC 1.3.5.2
   S-Dihydroorotate + Chinone ⇌ Quinol + Orotate  (cytosol)
   Genes: heb:U063_1216

3. ODCase, EC 4.1.1.23
   H+ + Orotidylic acid → UMP + CO2  (cytosol)
   Genes: heb:U063_0005

4. Rxnqt-4150, EC 3.1.3.5
   H2O + UMP → Uridine + Phosphate  (cytosol)
   Genes: heb:U063_0746 or tnr:Thena_1171

5. Cytidine Deaminase, EC 3.5.4.5
   H2O + H+ + Cytidine ⇌ NH3 + Uridine  (cytosol)
   Genes: dau:Daud_2046

6. Ump Kinase, EC 2.7.4.14, 2.7.4.22, 2.7.4.4
   ATP + H+ + UMP ⇌ ADP + UDP  (cytosol)
   Genes: hpa:HPAG1_0762

7. 5'-Nucleotidase (Dcmp), EC 3.1.3.-, 3.1.3.5
   dCMP + H2O → Deoxycytidine + Phosphate  (cytosol)
   Genes: heb:U063_0746 or hsd:SD1D_2073 or tnr:Thena_1171

8. Deoxycytidine aminohydrolase, EC 3.5.4.14, 3.5.4.5
   H2O + H+ + Deoxycytidine ⇌ NH3 + Deoxyuridine  (cytosol)
   Genes: dau:Daud_2046

9. deoxyuridine:orthophosphate 2-deoxy-D-ribosyltransferase, EC 2.4.2.1, 2.4.2.23, 2.4.2.3
   Phosphate + Deoxyuridine ⇌ Uracil + deoxyribose-1-phosphate  (cytosol)
   Genes: heb:U063_0174

10. ATP:deoxyuridine 5'-phosphotransferase, EC 2.7.1.21
   ATP + Deoxyuridine → ADP + H+ + dUMP  (cytosol)

11. 5'-Nucleotidase (Dump), EC 3.1.3.5
   dUMP + H2O → Deoxyuridine + Phosphate  (cytosol)
   Genes: heb:U063_0746 or hsd:SD1D_2073 or tnr:Thena_1171

12. ATP:dUMP phosphotransferase, EC 2.7.4.4, 2.7.4.9
   ATP + H+ + dUMP ⇌ ADP + dUDP  (cytosol)
   Genes: heb:U063_1496

13. Dudp Phosphotransferase, EC 2.7.4.6
   dUDP + ATP ⇌ dUTP + ADP  (cytosol)
   Genes: hpa:HPAG1_0192

14. Dctp Deaminase, EC 3.5.4.13
   H2O + H+ + dCTP ⇌ NH3 + dUTP  (cytosol)
   Genes: heo:C694_01890

15. Dutp Pyrophosphatase, EC 3.6.1.19, 3.6.1.23
   H2O + dUTP → PPi + 2 H+ + dUMP  (cytosol)
   Genes: heb:U063_1168 or hhm:BN341_17700

16. 5,10-Methylenetetrahydrofolate,Nadph:Dump C-Methyltransferase, EC 2.1.1.148
   FADH2 + 5-10-Methylenetetrahydrofolate + dUMP ⇌ FAD + Tetrahydrofolate + dTMP  (cytosol)
   Genes: heb:U063_1550

17. 5'-nucleotidase (dTMP), EC 3.1.3.35, 3.1.3.5
   dTMP + H2O → Thymidine + Phosphate  (cytosol)
   Genes: heb:U063_0746 or hsd:SD1D_2073 or tnr:Thena_1171

18. Thymidylate Kinase, EC 2.7.4.12, 2.7.4.13, 2.7.4.9
   ATP + H+ + dTMP ⇌ ADP + dTDP  (cytosol)
   Genes: heb:U063_1496

19. Dtdp Phosphotransferase, EC 2.7.4.6
   dTDP + ATP ⇌ TTP + ADP  (cytosol)
   Genes: hpa:HPAG1_0192

20. 2'-Deoxyuridine 5'-diphosphate:oxidized-thioredoxin, EC 1.17.4.1
   UDP + trdrd ⇌ H2O + dUDP + trdox  (cytosol)
   Genes: heb:U063_0984 or heb:U063_1405

21. Thioredoxin Reductase (Nadph), EC 1.6.4.5, 1.8.1.9
   trdox + NADPH + H+ ⇌ trdrd + NADP  (cytosol)
   Genes: heb:U063_0187 or mhad:B586_16720 or heb:U063_1129 or tsh:Tsac_0928

22. 2'-Deoxycytidine diphosphate:oxidized-thioredoxin 2'-oxidoreductase, EC 1.17.4.1
   CDP + trdrd ⇌ H2O + dCDP + trdox  (cytosol)
   Genes: heb:U063_0984 or heb:U063_1405

23. Dcdp Phosphotransferase, EC 2.7.4.6
   dCDP + ATP ⇌ dCTP + ADP  (cytosol)
   Genes: hpa:HPAG1_0192

24. Cytidine-5'-Monophosphate Phosphohydrolase, EC 3.1.3.5, 3.1.3.91
   CMP + H2O → Cytidine + Phosphate  (cytosol)
   Genes: heb:U063_0746 or tnr:Thena_1171

25. ATP:UDP phosphotransferase, EC 2.7.4.6
   UDP + ATP ⇌ ADP + UTP  (cytosol)
   Genes: hpa:HPAG1_0192

26. CTP synthase, EC 6.3.4.2
   H2O + ATP + L-Glutamine + UTP → CTP + ADP + Phosphate + L-Glutamate + 2 H+  (cytosol)
   Genes: heb:U063_1305 or hhm:BN341_18130

27. ATP:CDP phosphotransferase, EC 2.7.4.6
   CDP + ATP ⇌ ADP + CTP  (cytosol)
   Genes: hpa:HPAG1_0192

28. CTP aminohydrolase, EC 3.5.4.13
   H2O + CTP + H+ ⇌ NH3 + UTP  (cytosol)
   Genes: heo:C694_01890

29. Utp:Ammonia Ligase (Adp-Forming), EC 6.3.4.2
   ATP + NH3 + UTP → ADP + Phosphate + CTP + 2 H+  (cytosol)
   Genes: heb:U063_1305 or hhm:BN341_18130

30. Atp:2'-Deoxy-5-Hydroxymethylcytidine-5'-Diphosphate Phosphotransferase, EC 2.7.4.6
   2'-Deoxy-5-hydroxymethylcytidine-5'-diphosphate + ATP ⇌ 2'-Deoxy-5-hydroxymethylcytidine-5'-triphosphate + ADP  (cytosol)
   Genes: hpa:HPAG1_0192

31. 2',3'-Cyclic UMP 3'-nucleotidohydrolase, EC 3.1.4.16
   2',3'-Cyclic UMP + H2O ⇌ 3'-UMP + H+  (cytosol)
   Genes: heb:U063_0447

32. 3'-nucleotidase (3'-UMP), EC 3.1.3.6
   H2O + 3'-UMP → Phosphate + Uridine  (cytosol)
   Genes: heb:U063_0447

33. 2',3'-Cyclic CMP 3'-nucleotidohydrolase, EC 3.1.4.16
   2',3'-Cyclic CMP + H2O ⇌ 3'-CMP + H+  (cytosol)
   Genes: heb:U063_0447

34. 3'-nucleotidase (3'-cMP), EC 3.1.3.6
   H2O + 3'-CMP → Phosphate + Cytidine  (cytosol)
   Genes: heb:U063_0447

35. CARBPSYN-RXN, EC 6.3.5.5
   H2O + 2 ATP + L-Glutamine + H2CO3 → Carbamoylphosphate + 2 ADP + Phosphate + L-Glutamate + 2 H+  (cytosol)
   Genes: haxi:HAALTHF_04080n or heb:U063_0757 or heb:U063_0110

36. ASPCARBTRANS-RXN, EC 2.1.3.2
   L-Aspartate + Carbamoylphosphate → Phosphate + H+ + N-Carbamoyl-L-aspartate  (cytosol)
   Genes: heb:U063_1288

37. Dihydroorotase, EC 3.5.2.3
   N-Carbamoyl-L-aspartate + H+ ⇌ H2O + S-Dihydroorotate  (cytosol)
   Genes: heb:U063_0606 or heb:U063_0886

38. Beta-ureidopropionase, EC 3.5.1.6
   3-Ureidopropanoate + H2O + 2 H+ → CO2 + NH3 + beta-Alanine  (cytosol)
   Genes: hhe:HH_1352

39. 3-Ureidoisobutyrate amidohydrolase, EC 3.5.1.6
   3-Ureidoisobutyrate + H2O + 2 H+ → L-3-Amino-isobutyrate + CO2 + NH3  (cytosol)
   Genes: hhe:HH_1352

40. 5-Methylcytosine aminohydrolase, EC 3.5.4.1
   5-Methylcytosine + H2O + H+ ⇌ Thymine + NH3  (cytosol)
   Genes: loki:Lokiarch_40350

41. Cytosine aminohydrolase, EC 3.5.4.1
   Cytosine + H2O + H+ → NH3 + Uracil  (cytosol)
   Genes: loki:Lokiarch_40350

42. 3-Hydroxypropionate:Nadp+ Oxidoreductase, EC 1.1.1.-, 1.1.1.298
   Hydracrylic acid + NADP ⇌ 3-Oxopropanoate + NADPH + H+  (cytosol)
   Genes: heb:U063_1413